Pathway: Streptomycin biosynthesis - Fusobacterium animalis 4_8
KEGG pathway fus00521
Organism: Fusobacterium animalis 4_8 (Prokaryotes > Bacteria > Fusobacteriota > Fusobacterium)
Derived from the reference map by orthology, which does not show that the pathway is active here.
Only part of this genome's gene assignments is listed here.
Class: Metabolism > Biosynthesis of other secondary metabolites

Streptomycin is an aminocyclitol-aminoglycoside antibiotic produced by Streptomyces griseus. Streptomycin consists of aminocyclitol (streptidine), 6-deoxyhexose (streptose), and N-methyl-L-glucosamine moieties, which are formed by independent biosynthetic pathways. All of the moieties are derived from D-glucose. The streptidine moiety is synthesized via myo-inositol, which is then oxidized at C-1 and transaminated to give scyllo-inosamine. After phosphorylation, the compound is transamidinated by arginine. The same procedure is repeated at the C-3 position. The streptose moiety is made from D-glucose via a dTDP-glucose pathway. The exact biosynthetic route for the N-methyl-L-glucosamine moiety is unknown, though the biosynthetic gene cluster have been proposed.

Reactions:
dTDP-glucose => dTDP-4-oxo-6-deoxy-D-glucose. dTDP-glucose <=> dTDP-4-oxo-6-deoxy-D-glucose + H2O (R06513, EC 4.2.1.46). Catalysed by dTDP-glucose 4,6-dehydratase: HMPREF0409_01004.
dTDP-4-oxo-6-deoxy-D-glucose <=> dTDP-4-dehydro-beta-L-rhamnose (R06514, EC 5.1.3.13). Catalysed by dTDP-4-dehydrorhamnose 3,5-epimerase: HMPREF0409_01494.
